One subsystem of GCA_025148125.1 (dienerlab/2026_strain_course), a genome-scale metabolic model of an organism or community that the file does not name: 25 reactions and 2 genes.

- H2O + NADP + 2,5-Dioxopentanoate <=> 2 H+ + NADPH + 2-Oxoglutarate in the cytosol. 2,5-dioxopentanoate:NADP+ 5-oxidoreductase (EC 1.2.1.3), encoded by CP102267_1_2192 or CP102267_1_3533. KEGG R00264; MetaNetX MNXR106443.
- H2O + NAD + Acetaldehyde => 2 H+ + NADH + Acetate in the cytosol. Acetaldehyde:NAD+ oxidoreductase (EC 1.2.1.3), encoded by CP102267_1_2192 or CP102267_1_3533. KEGG R00710; MetaNetX MNXR95749.
- 2 H+ + NADH + beta-Alanine <=> H2O + NAD + 3-Aminopropanal in the cytosol. 3-aminopropanal:NAD+ oxidoreductase (EC 1.2.1.3), encoded by CP102267_1_2192 or CP102267_1_3533. KEGG R00904; MetaNetX MNXR95748.
- H2O + NAD + D-Glyceraldehyde => 2 H+ + NADH + Glycerate in the cytosol. D-Glyceraldehyde:NAD+ oxidoreductase (EC 1.2.1.3), encoded by CP102267_1_2192 or CP102267_1_3533. KEGG R01752; MetaNetX MNXR100310.
- H2O + NADP + 4-Aminobutanal => 2 H+ + NADPH + GABA in the cytosol. 4-Aminobutyraldehyde:NAD+ oxidoreductase (EC 1.2.1.3), encoded by CP102267_1_2192 or CP102267_1_3533. KEGG R01986; MetaNetX MNXR94991.
- H2O + NAD + 4-Aminobutanal => 2 H+ + NADH + GABA in the cytosol. 4-aminobutanal:NAD+ 1-oxidoreductase (EC 1.2.1.3), encoded by CP102267_1_2192 or CP102267_1_3533. KEGG R02549; MetaNetX MNXR95191.
- H2O + NAD + Indoleacetaldehyde <=> 2 H+ + NADH + Indoleacetate in the cytosol. Indole-3-acetaldehyde:NAD+ oxidoreductase (EC 1.2.1.3), encoded by CP102267_1_2192 or CP102267_1_3533. KEGG R02678; MetaNetX MNXR95744.
- H2O + NAD + 2-Propyn-1-al <=> 2 H+ + NADH + Propynoate in the cytosol. 2-Propyn-1-al:NAD+ oxidoreductase (EC 1.2.1.3), encoded by CP102267_1_2192 or CP102267_1_3533. KEGG R02940; MetaNetX MNXR107839.
- 2 H2O + NAD + Glucurone => 3 H+ + NADH + D-Glucarate in the cytosol. D-Glucuronolactone:NAD+ oxidoreductase (EC 1.2.1.3), encoded by CP102267_1_2192 or CP102267_1_3533. KEGG R02957; MetaNetX MNXR95753.
- H2O + NAD + 4-Trimethylammoniobutanal <=> 2 H+ + NADH + gamma-butyrobetaine in the cytosol. 4-Trimethylammoniobutanal:NAD+ 1-oxidoreductase (EC 1.2.1.3), encoded by CP102267_1_2192 or CP102267_1_3533. KEGG R03283; MetaNetX MNXR108074.
- H2O + NAD + Protocatechuatealdehyde <=> 2 H+ + NADH + Homoprotocatechuate in the cytosol. 3,4-Dihydroxyphenylacetaldehyde:NAD+ oxidoreductase (EC 1.2.1.3), encoded by CP102267_1_2192 or CP102267_1_3533. KEGG R03300; MetaNetX MNXR94831.
- H2O + NAD + 3-Oxo-2-methylpropanoate <=> 2 H+ + NADH + Methylmalonate in the cytosol. (S)-Methylmalonate semialdehyde:NAD+ oxidoreductase (EC 1.2.1.3), encoded by CP102267_1_2192 or CP102267_1_3533.
- H2O + NAD + Imidazole acetaldehyde <=> 2 H+ + NADH + 4-Imidazoleacetate in the cytosol. Imidazole acetaldehyde:NAD+ oxidoreductase (EC 1.2.1.3), encoded by CP102267_1_2192 or CP102267_1_3533. KEGG R04065; MetaNetX MNXR95745.
- H2O + NAD + 3alpha,7alpha-Dihydroxy-5beta-cholestan-26-al <=> 2 H+ + NADH + 3alpha,7alpha-Dihydroxy-5beta-cholestanate in the cytosol. 3alpha,7alpha-Dihydroxy-5beta-cholestan-26-al:NAD+ oxidoreductase (EC 1.2.1.3), encoded by CP102267_1_2192 or CP102267_1_3533. KEGG R04506; MetaNetX MNXR108934.
- H2O + NAD + 3,4-Dihydroxymandelaldehyde <=> 2 H+ + NADH + Dihydroxymandelic acid in the cytosol. 3,4-Dihydroxymandelaldehyde:NAD+ oxidoreductase (EC 1.2.1.3), encoded by CP102267_1_2192 or CP102267_1_3533. KEGG R04882; MetaNetX MNXR109188.
- H2O + NAD + 3-Methoxy-4-hydroxyphenylglycolaldehyde <=> 2 H+ + NADH + Vanillylmandelic acid in the cytosol. 3-Methoxy-4-hydroxyphenylglycolaldehyde:NAD+ oxidoreductase (EC 1.2.1.3), encoded by CP102267_1_2192 or CP102267_1_3533. KEGG R04891; MetaNetX MNXR109196.
- H2O + NAD + 5-Hydroxyindoleacetaldehyde <=> 2 H+ + NADH + 5-Hydroxyindoleacetate in the cytosol. 5-Hydroxyindoleacetaldehyde:NAD+ oxidoreductase (EC 1.2.1.3), encoded by CP102267_1_2192 or CP102267_1_3533. KEGG R04903; MetaNetX MNXR109205.
- H2O + NAD + N4-Acetylaminobutanal <=> 2 H+ + NADH + 4-Acetamidobutanoate in the cytosol. N4-Acetylaminobutanal:NAD+ oxidoreductase (EC 1.2.1.3), encoded by CP102267_1_2192 or CP102267_1_3533. KEGG R05050; MetaNetX MNXR101805.
- H2O + NAD + 2-Chloroethanal <=> 2 H+ + NADH + Chloroacetic acid in the cytosol. Chloroacetaldehyde:NAD+ oxidoreductase (EC 1.2.1.3), encoded by CP102267_1_3533. KEGG R05286; MetaNetX MNXR109457.
- H2O + NAD + Perillaldehyde <=> 2 H+ + NADH + Perillic acid in the cytosol. Aldehyde:NAD+ oxidoreductase (EC 1.2.1.3), encoded by CP102267_1_2192 or CP102267_1_3533. KEGG R06366; MetaNetX MNXR110183.
- H2O + NAD + octanal <=> 2 H+ + NADH + octanoate in the cytosol. 1-octanal dehydrogenase (NAD+) (EC 1.2.1.3), encoded by CP102267_1_2192 or CP102267_1_3533. MetaNetX MNXR95760.
- H2O + NAD + 1-Octanal <=> 2 H+ + NADH + octanoate in the cytosol. fatty aldehyde dehydrogenase (EC 1.2.1.3), encoded by CP102267_1_2192 or CP102267_1_3533.
- H2O + NADP + Acetaldehyde => 2 H+ + NADPH + Acetate in the cytosol. aldehyde dehydrogenase, putative / antiquitin, putative (EC 1.2.1.3), encoded by CP102267_1_2192 or CP102267_1_3533.
- H2O + NAD + 3-Butyn-1-al <=> 2 H+ + NADH + 3-Butynoate in the cytosol. 3-Butyn-1-al:NAD+ oxidoreductase (EC 1.2.1.3), encoded by CP102267_1_2192 or CP102267_1_3533.
- H2O + NAD + 2-Oxopropanal => 2 H+ + Pyruvate + NADH in the cytosol. ALDEHYDE DEHYDROGENASE (EC 1.2.1.3), encoded by CP102267_1_2192 or CP102267_1_3533.

Genes: CP102267_1_2192, CP102267_1_3533

Subsystem: hypotaurine degradation